Pathway: beta-Lactam resistance - Halomicrobium mukohataei JP60
KEGG pathway halz01501
Organism: Halomicrobium mukohataei JP60 (Prokaryotes > Archaea > Methanobacteriota > Halomicrobium)
Genes are placed on KEGG's reference pathway by orthology. The organism may not use every step.
Class: Human Diseases > Drug resistance: antimicrobial

The beta-lactam antibiotics are the most widely used group of antibiotics, which exert their effect by interfering with the structural crosslinking of peptidoglycans in bacterial cell walls. Over the past decades, a rapid increase in the number of beta-lactam-resistant clinical isolates is observed. Bacterial resistance to beta-lactam antibiotics can be achieved by any of the following strategies: producing inactivating enzymes called beta-lactamases, altering the beta-lactam targets of penicillin-binding proteins (PBPs), reducing transport of beta-lactams into the periplasmic space via changes in porins, and using the mechanisms for exclusion of beta-lactams by way of efflux pumps. Resistance may result from intrinsic properties of organisms, through gene mutations, and through plasmid- and transposon-specified genes.

Genes:
- nagZ (E5139_03100): beta-N-acetylhexosaminidase [K01207; EC 3.2.1.52]
